One subsystem of AGORA2 Bifidobacterium longum subsp longum 44B, a genome-scale metabolic model of Bifidobacterium longum subsp longum 44B, version 2.01: 9 reactions and 22 genes.

- 2-Hydroxybutyrate + NAD+ <-> 2-Oxobutanoate + H+ + NADH in the cytosol. 2-Hydroxybutyrate:NAD+ Oxidoreductase (EC 1.1.1.27), encoded by WP_007052533.1 or WP_007056108.1 or HMPREF1312_RS01165 or HMPREF1312_RS10415.
- 2-Oxobutanoate + CoA -> Formate + Propanoyl-CoA in the cytosol. 2-Oxobutanoate formate lyase (EC 2.3.1.54), encoded by HMPREF1312_RS06550.
- choloyl-CoA(4-) + Propanoyl-CoA <-> 3alpha,7alpha,12alpha-trihydroxy-24-oxo-5beta-cholestan-26-oyl-CoA(4-) + CoA in the cytosol. Propanoyl-CoA:acetyl-CoA C-acyltransferase, encoded by HMPREF1312_RS00085 or HMPREF1312_RS00165 or WP_007053629.1 or HMPREF1312_RS08375 or HMPREF1312_RS08380.
- phosphate + Propanoyl-CoA -> CoA + Propanoyl phosphate in the cytosol. Phosphate acetyltransferase (EC 2.3.1.8), encoded by WP_007052029.1 or HMPREF1312_RS01460.
- ADP + Propanoyl phosphate <-> ATP + Propionate in the cytosol. Propionate kinase (EC 2.7.2.1), encoded by HMPREF1312_RS01465 or WP_007052028.1.
- (S)-methylmalonyl-CoA(5-) + Pyruvate <-> Oxaloacetate + Propanoyl-CoA in the cytosol. S 2 Methyl 3 oxopropanoyl CoA pyruvate carboxyltransferase, encoded by HMPREF1312_RS05020 or WP_007058624.1.
- Malonyl-CoA + Pyruvate <-> Acetyl-CoA + Oxaloacetate in the cytosol. Malonyl CoA pyruvate carboxytransferase, encoded by HMPREF1312_RS05020 or WP_007058624.1.
- Acetoacetate + ATP + CoA -> Acetoacetyl-CoA + AMP + Diphosphate in the cytosol. Acetoacetyl Coenzyme A:Acetate Coa-Transferase (EC 6.2.1.16), encoded by unknown gene and (HMPREF1312_RS01000 or HMPREF1312_RS09885 or HMPREF1312_RS00305 or HMPREF1312_RS00465).
- CoA + 3-oxopropanoate + NADP+ <-> H+ + Malonyl-CoA + NADPH in the cytosol. 3-Oxopropanoate:NADP+ oxidoreductase (decarboxylating, CoA-acetylating), encoded by WP_007051614.1 or HMPREF1312_RS05785.

Genes: WP_007052533.1, WP_007056108.1, HMPREF1312_RS01165, HMPREF1312_RS10415, HMPREF1312_RS01000, HMPREF1312_RS09885, HMPREF1312_RS00305, HMPREF1312_RS00465, HMPREF1312_RS05020, WP_007058624.1, WP_007051614.1, HMPREF1312_RS05785, HMPREF1312_RS06550, HMPREF1312_RS01465, WP_007052028.1, HMPREF1312_RS00085, HMPREF1312_RS00165, WP_007053629.1, HMPREF1312_RS08375, HMPREF1312_RS08380, WP_007052029.1, HMPREF1312_RS01460

Subsystem: Propanoate metabolism